One subsystem of EMBL GEMs Papillibacter cinnamivorans DSM 12816, a genome-scale metabolic model of Papillibacter cinnamivorans DSM 12816: 82 reactions and 9 genes.
The model file names no subsystems; reactions are grouped by the subsystem or pathway that their identifiers have in BiGG, VMH, KEGG or MetaCyc, so a group may be only a fragment of its pathway.

1. 2-acyl-glycerophospho-ethanolamine acyltransferase (n-C12:0)
   2-Acyl-sn-glycero-3-phosphoethanolamine (n-C12:0) + ATP + Dodecanoate (n-C12:0) => AMP + Phosphatidylethanolamine (didodecanoyl, n-C12:0) + Diphosphate  (cytosol)

2. 2-acyl-glycerophospho-ethanolamine acyltransferase (n-C14:0)
   2-Acyl-sn-glycero-3-phosphoethanolamine (n-C14:0) + ATP + Tetradecanoate (n-C14:0) => AMP + Phosphatidylethanolamine (ditetradecanoyl, n-C14:0) + Diphosphate  (cytosol)

3. 2-acyl-glycerophospho-ethanolamine acyltransferase (n-C16:0), EC 2.3.1.40
   2-Acyl-sn-glycero-3-phosphoethanolamine (n-C16:0) + ATP + Hexadecanoate (n-C16:0) => AMP + Phosphatidylethanolamine (dihexadecanoyl, n-C16:0) + Diphosphate  (cytosol)

4. 2-acyl-glycerophospho-ethanolamine acyltransferase (n-C18:0), EC 2.3.1.40
   2-Acyl-sn-glycero-3-phosphoethanolamine (n-C18:0) + ATP + Octadecanoate (n-C18:0) => AMP + Phosphatidylethanolamine (dioctadecanoyl, n-C18:0) + Diphosphate  (cytosol)

5. 2-acyl-glycerophospho-ethanolamine acyltransferase (n-C18:1)
   2-Acyl-sn-glycero-3-phosphoethanolamine (n-C18:1) + ATP + Octadecenoate (n-C18:1) => AMP + Phosphatidylethanolamine (dioctadec-11-enoyl, n-C18:1) + Diphosphate  (cytosol)

6. 2-acyl-glycerophospho-glycerol acyltransferase (n-C12:0)
   2-Acyl-sn-glycero-3-phosphoglycerol (n-C12:0) + ATP + Dodecanoate (n-C12:0) => AMP + Phosphatidylglycerol (didodecanoyl, n-C12:0) + Diphosphate  (cytosol)

7. 2-acyl-glycerophospho-glycerol acyltransferase (n-C14:0)
   2-Acyl-sn-glycero-3-phosphoglycerol (n-C14:0) + ATP + Tetradecanoate (n-C14:0) => AMP + Phosphatidylglycerol (ditetradecanoyl, n-C14:0) + Diphosphate  (cytosol)

8. Acyl-(acyl carrier protein):phosphate acyltransferase (C12:0)
   Dodecanoyl-ACP (n-C12:0ACP) + H+ + Phosphate => Acyl carrier protein + Dodecanoly-phosphate (n-C12:0)  (cytosol)
   Genes: WP_084233642.1

9. Acyl-phosphate:glycerol-3-phosphate acyltransferase (C12:0)
   Dodecanoly-phosphate (n-C12:0) + Glycerol 3-phosphate => 1-dodecanoyl-sn-glycerol 3-phosphate + H+ + Phosphate  (cytosol)
   Genes: WP_084233170.1

10. 1-tetradecanoyl-sn-glycerol 3-phosphate O-acyltransferase (n-C12:0), EC 2.3.1.51
   1-dodecanoyl-sn-glycerol 3-phosphate + Dodecanoyl-ACP (n-C12:0ACP) => Acyl carrier protein + 1,2-didodecanoyl-sn-glycerol 3-phosphate  (cytosol)

11. CDP-diacylglycerol synthetase (n-C12:0), EC 2.7.7.41
   CTP + H+ + 1,2-didodecanoyl-sn-glycerol 3-phosphate => CDP-1,2-didodecanoylglycerol + Diphosphate  (cytosol)
   Genes: WP_084233526.1 or WP_084234925.1

12. Phosphatidylglycerol synthase (n-C12:0), EC 2.7.8.5
   CDP-1,2-didodecanoylglycerol + Glycerol 3-phosphate => CMP + H+ + Phosphatidylglycerophosphate (didodecanoyl, n-C12:0)  (cytosol)
   Genes: WP_084233765.1 or WP_084234741.1

13. Acyl-(acyl carrier protein):phosphate acyltransferase (C14:0)
   H+ + Myristoyl-ACP (n-C14:0ACP) + Phosphate => Acyl carrier protein + Tetradecanoyl-phosphate (n-C14:0)  (cytosol)
   Genes: WP_084233642.1

14. Acyl-phosphate:glycerol-3-phosphate acyltransferase (C14:0)
   Glycerol 3-phosphate + Tetradecanoyl-phosphate (n-C14:0) => 1-tetradecanoyl-sn-glycerol 3-phosphate + H+ + Phosphate  (cytosol)
   Genes: WP_084233170.1

15. 1-tetradecanoyl-sn-glycerol 3-phosphate O-acyltransferase (n-C14:0), EC 2.3.1.51
   1-tetradecanoyl-sn-glycerol 3-phosphate + Myristoyl-ACP (n-C14:0ACP) => Acyl carrier protein + 1,2-ditetradecanoyl-sn-glycerol 3-phosphate  (cytosol)

16. CDP-diacylglycerol synthetase (n-C14:0), EC 2.7.7.41
   CTP + H+ + 1,2-ditetradecanoyl-sn-glycerol 3-phosphate => CDP-1,2-ditetradecanoylglycerol + Diphosphate  (cytosol)
   Genes: WP_084233526.1 or WP_084234925.1

17. Phosphatidylglycerol synthase (n-C14:0)
   CDP-1,2-ditetradecanoylglycerol + Glycerol 3-phosphate => CMP + H+ + Phosphatidylglycerophosphate (ditetradecanoyl, n-C14:0)  (cytosol)
   Genes: WP_084233765.1 or WP_084234741.1

18. Acyl-(acyl carrier protein):phosphate acyltransferase (C16:0)
   H+ + Palmitoyl-ACP (n-C16:0ACP) + Phosphate => Acyl carrier protein + Hexadecanoyl-phosphate (n-C16:0)  (cytosol)
   Genes: WP_084233642.1

19. Acyl-phosphate:glycerol-3-phosphate acyltransferase (C16:0)
   Glycerol 3-phosphate + Hexadecanoyl-phosphate (n-C16:0) => 1-hexadecanoyl-sn-glycerol 3-phosphate + H+ + Phosphate  (cytosol)
   Genes: WP_084233170.1

20. 1-hexadecanoyl-sn-glycerol 3-phosphate O-acyltransferase (n-C16:0), EC 2.3.1.51
   1-hexadecanoyl-sn-glycerol 3-phosphate + Palmitoyl-ACP (n-C16:0ACP) => Acyl carrier protein + 1,2-dihexadecanoyl-sn-glycerol 3-phosphate  (cytosol)
   Genes: WP_084233298.1

21. CDP-diacylglycerol synthetase (n-C16:0), EC 2.7.7.41
   CTP + H+ + 1,2-dihexadecanoyl-sn-glycerol 3-phosphate => CDP-1,2-dihexadecanoylglycerol + Diphosphate  (cytosol)
   Genes: WP_084233526.1 or WP_084234925.1

22. Phosphatidylglycerol synthase (n-C16:0), EC 2.7.8.5
   CDP-1,2-dihexadecanoylglycerol + Glycerol 3-phosphate => CMP + H+ + Phosphatidylglycerophosphate (dihexadecanoyl, n-C16:0)  (cytosol)
   Genes: WP_084233765.1 or WP_084234741.1

23. Phosphatidylglycerol phosphate phosphatase (n-C16:0), EC 3.1.3.27
   H2O + Phosphatidylglycerophosphate (dihexadecanoyl, n-C16:0) => Phosphatidylglycerol (dihexadecanoyl, n-C16:0) + Phosphate  (cytosol)

24. Acyl-(acyl carrier protein):phosphate acyltransferase (C16:1)
   H+ + Cis-hexadec-9-enoyl-[acyl-carrier protein] (n-C16:1) + Phosphate => Acyl carrier protein + Hexadecanoyl-phosphate (n-C16:1)  (cytosol)
   Genes: WP_084233642.1

25. Acylphosphatase (C16:1)
   H2O + Hexadecanoyl-phosphate (n-C16:1) => 2 H+ + Hexadecenoate (n-C16:1) + Phosphate  (cytosol)

26. 2-acyl-glycerophospho-ethanolamine acyltransferase (n-C16:1)
   2-Acyl-sn-glycero-3-phosphoethanolamine (n-C16:1) + ATP + Hexadecenoate (n-C16:1) => AMP + Phosphatidylethanolamine (dihexadec-9enoyl, n-C16:1) + Diphosphate  (cytosol)

27. Acyl-(acyl carrier protein):phosphate acyltransferase (C18:0)
   H+ + Octadecanoyl-ACP (n-C18:0ACP) + Phosphate => Acyl carrier protein + Octadecanoyl-phosphate (n-C18:0)  (cytosol)
   Genes: WP_084233642.1

28. Acyl-phosphate:glycerol-3-phosphate acyltransferase (C18:0)
   Glycerol 3-phosphate + Octadecanoyl-phosphate (n-C18:0) => 1-octadecanoyl-sn-glycerol 3-phosphate + H+ + Phosphate  (cytosol)
   Genes: WP_084233170.1

29. 1-octadecanoyl-sn-glycerol 3-phosphate O-acyltransferase (n-C18:0), EC 2.3.1.51
   1-octadecanoyl-sn-glycerol 3-phosphate + Octadecanoyl-ACP (n-C18:0ACP) => Acyl carrier protein + 1,2-dioctadecanoyl-sn-glycerol 3-phosphate  (cytosol)
   Genes: WP_084233298.1

30. CDP-diacylglycerol synthetase (n-C18:0), EC 2.7.7.41
   CTP + H+ + 1,2-dioctadecanoyl-sn-glycerol 3-phosphate => CDP-1,2-dioctadecanoylglycerol + Diphosphate  (cytosol)
   Genes: WP_084233526.1 or WP_084234925.1

31. Phosphatidylglycerol synthase (n-C18:0), EC 2.7.8.5
   CDP-1,2-dioctadecanoylglycerol + Glycerol 3-phosphate => CMP + H+ + Phosphatidylglycerophosphate (dioctadecanoyl, n-C18:0)  (cytosol)
   Genes: WP_084233765.1 or WP_084234741.1

32. Phosphatidylglycerol phosphate phosphatase (n-C18:0), EC 3.1.3.27
   H2O + Phosphatidylglycerophosphate (dioctadecanoyl, n-C18:0) => Phosphatidylglycerol (dioctadecanoyl, n-C18:0) + Phosphate  (cytosol)

33. Acyl-(acyl carrier protein):phosphate acyltransferase (C18:1)
   H+ + Cis-octadec-11-enoyl-[acyl-carrier protein] (n-C18:1) + Phosphate => Acyl carrier protein + Octadecanoyl-phosphate (n-C18:1)  (cytosol)
   Genes: WP_084233642.1

34. Acyl-phosphate:glycerol-3-phosphate acyltransferase (C18:1)
   Glycerol 3-phosphate + Octadecanoyl-phosphate (n-C18:1) => 1-octadec-11-enoyl-sn-glycerol 3-phosphate + H+ + Phosphate  (cytosol)
   Genes: WP_084233170.1

35. 1-octadec-7-enoyl-sn-glycerol 3-phosphate O-acyltransferase (n-C18:1), EC 2.3.1.51
   1-octadec-11-enoyl-sn-glycerol 3-phosphate + Cis-octadec-11-enoyl-[acyl-carrier protein] (n-C18:1) => Acyl carrier protein + 1,2-dioctadec-11-enoyl-sn-glycerol 3-phosphate  (cytosol)
   Genes: WP_084233298.1

36. CDP-diacylglycerol synthetase (n-C18:1), EC 2.7.7.41
   CTP + H+ + 1,2-dioctadec-11-enoyl-sn-glycerol 3-phosphate => CDP-1,2-dioctadec-11-enoylglycerol + Diphosphate  (cytosol)
   Genes: WP_084233526.1 or WP_084234925.1

37. Phosphatidylglycerol synthase (n-C18:1), EC 2.7.8.5
   CDP-1,2-dioctadec-11-enoylglycerol + Glycerol 3-phosphate => CMP + H+ + Phosphatidylglycerophosphate (dioctadec-11-enoyl, n-C18:1)  (cytosol)
   Genes: WP_084233765.1 or WP_084234741.1

38. Phosphatidylglycerol phosphate phosphatase (n-C18:1), EC 3.1.3.27
   H2O + Phosphatidylglycerophosphate (dioctadec-11-enoyl, n-C18:1) => Phosphatidylglycerol (dioctadec-11-enoyl, n-C18:1) + Phosphate  (cytosol)

39. Diacylglycerol kinase (n-C12:0)
   1,2-Diacyl-sn-glycerol (didodecanoyl, n-C12:0) + ATP => ADP + H+ + 1,2-didodecanoyl-sn-glycerol 3-phosphate  (cytosol)
   Genes: WP_084233423.1

40. Diacylglycerol kinase (n-C14:0)
   1,2-Diacyl-sn-glycerol (ditetradecanoyl, n-C14:0) + ATP => ADP + H+ + 1,2-ditetradecanoyl-sn-glycerol 3-phosphate  (cytosol)
   Genes: WP_084233423.1

41. Diacylglycerol kinase (n-C16:0), EC 2.7.1.107
   1,2-Diacyl-sn-glycerol (dihexadecanoyl, n-C16:0) + ATP => ADP + H+ + 1,2-dihexadecanoyl-sn-glycerol 3-phosphate  (cytosol)
   Genes: WP_084233423.1

42. Diacylglycerol kinase (n-C18:0)
   1,2-Diacyl-sn-glycerol (dioctadecanoyl, n-C18:0) + ATP => ADP + H+ + 1,2-dioctadecanoyl-sn-glycerol 3-phosphate  (cytosol)
   Genes: WP_084233423.1

43. Diacylglycerol kinase (n-C18:1)
   1,2-Diacyl-sn-glycerol (dioctadec-11-enoyl, n-C18:1) + ATP => ADP + H+ + 1,2-dioctadec-11-enoyl-sn-glycerol 3-phosphate  (cytosol)
   Genes: WP_084233423.1

44. Glycerol-3-phosphate acyltransferase (C16:0), EC 2.3.1.15
   Glycerol 3-phosphate + Palmitoyl-ACP (n-C16:0ACP) => 1-hexadecanoyl-sn-glycerol 3-phosphate + Acyl carrier protein  (cytosol)
   Genes: WP_084233642.1

45. Glycerol-3-phosphate acyltransferase (C16:1), EC 2.3.1.15
   Glycerol 3-phosphate + Cis-hexadec-9-enoyl-[acyl-carrier protein] (n-C16:1) => 1-hexadec-9-enoyl-sn-glycerol 3-phosphate + Acyl carrier protein  (cytosol)
   Genes: WP_084233642.1

46. 1-hexadec-7-enoyl-sn-glycerol 3-phosphate O-acyltransferase (n-C16:1), EC 2.3.1.51
   1-hexadec-9-enoyl-sn-glycerol 3-phosphate + Cis-hexadec-9-enoyl-[acyl-carrier protein] (n-C16:1) => Acyl carrier protein + 1,2-dihexadec-9-enoyl-sn-glycerol 3-phosphate  (cytosol)
   Genes: WP_084233298.1

47. CDP-diacylglycerol synthetase (n-C16:1), EC 2.7.7.41
   CTP + H+ + 1,2-dihexadec-9-enoyl-sn-glycerol 3-phosphate => CDP-1,2-dihexadec-9-enoylglycerol + Diphosphate  (cytosol)
   Genes: WP_084233526.1 or WP_084234925.1

48. Phosphatidylglycerol synthase (n-C16:1), EC 2.7.8.5
   CDP-1,2-dihexadec-9-enoylglycerol + Glycerol 3-phosphate => CMP + H+ + Phosphatidylglycerophosphate (dihexadec-9-enoyl, n-C16:1)  (cytosol)
   Genes: WP_084233765.1 or WP_084234741.1

49. Phosphatidylglycerol phosphate phosphatase (n-C16:1), EC 3.1.3.27
   H2O + Phosphatidylglycerophosphate (dihexadec-9-enoyl, n-C16:1) => Phosphatidylglycerol (dihexadec-9-enoyl, n-C16:1) + Phosphate  (cytosol)

50. Glycerol-3-phosphate acyltransferase (C18:0), EC 2.3.1.15
   Glycerol 3-phosphate + Octadecanoyl-ACP (n-C18:0ACP) => 1-octadecanoyl-sn-glycerol 3-phosphate + Acyl carrier protein  (cytosol)
   Genes: WP_084233642.1

51. Glycerol-3-phosphate acyltransferase (C18:1), EC 2.3.1.15
   Glycerol 3-phosphate + Cis-octadec-11-enoyl-[acyl-carrier protein] (n-C18:1) => 1-octadec-11-enoyl-sn-glycerol 3-phosphate + Acyl carrier protein  (cytosol)
   Genes: WP_084233642.1

52. Glycerol-3-phosphate dehydrogenase (NAD), EC 1.1.1.94
   Glycerol 3-phosphate + NAD+ <=> Dihydroxyacetone phosphate + H+ + NADH  (cytosol)
   Genes: WP_084233171.1

53. Phosphatidate phosphatase (periplasmic, n-C12:0)
   H2O + 1,2-didodecanoyl-sn-glycerol 3-phosphate => 1,2-Diacyl-sn-glycerol (didodecanoyl, n-C12:0) + Phosphate  (periplasm)

54. Phosphatidate phosphatase (periplasmic, n-C14:0)
   H2O + 1,2-ditetradecanoyl-sn-glycerol 3-phosphate => 1,2-Diacyl-sn-glycerol (ditetradecanoyl, n-C14:0) + Phosphate  (periplasm)

55. Phosphatidate phosphatase (periplasmic, n-C16:0), EC 3.1.3.4
   H2O + 1,2-dihexadecanoyl-sn-glycerol 3-phosphate => 1,2-Diacyl-sn-glycerol (dihexadecanoyl, n-C16:0) + Phosphate  (periplasm)

56. Phosphatidate phosphatase (periplasmic, n-C18:0)
   H2O + 1,2-dioctadecanoyl-sn-glycerol 3-phosphate => 1,2-Diacyl-sn-glycerol (dioctadecanoyl, n-C18:0) + Phosphate  (periplasm)

57. Phosphatidate phosphatase (periplasmic, n-C18:1)
   H2O + 1,2-dioctadec-11-enoyl-sn-glycerol 3-phosphate => 1,2-Diacyl-sn-glycerol (dioctadec-11-enoyl, n-C18:1) + Phosphate  (periplasm)

58. Phosphatidylglycerol phosphate phosphatase (periplasm, n-C14:0), EC 3.1.3.27
   H2O + Phosphatidylglycerophosphate (didodecanoyl, n-C12:0) => Phosphatidylglycerol (didodecanoyl, n-C12:0) + Phosphate  (periplasm)

59. Phospholipase A1 (phosphatidylglycerol, n-C12:0) (periplasm)
   H2O + Phosphatidylglycerol (didodecanoyl, n-C12:0) => 2-Acyl-sn-glycero-3-phosphoglycerol (n-C12:0) + Dodecanoate (n-C12:0) + H+  (periplasm)

60. Phospholipase A2 (phosphatidylglycerol, n-C12:0) (periplasm)
   H2O + Phosphatidylglycerol (didodecanoyl, n-C12:0) => 1-Acyl-sn-glycero-3-phosphoglycerol (n-C12:0) + Dodecanoate (n-C12:0) + H+  (periplasm)

61. Lysophospholipase L1 (2-acylglycerophosphoglycerol, n-C12:0) (periplasm)
   1-Acyl-sn-glycero-3-phosphoglycerol (n-C12:0) + H2O => Dodecanoate (n-C12:0) + Glycerophosphoglycerol + H+  (periplasm)

62. Phosphatidylglycerol phosphate phosphatase (periplasm, n-C14:0)
   H2O + Phosphatidylglycerophosphate (ditetradecanoyl, n-C14:0) => Phosphatidylglycerol (ditetradecanoyl, n-C14:0) + Phosphate  (periplasm)

63. Phospholipase A1 (phosphatidylglycerol, n-C14:0) (periplasm)
   H2O + Phosphatidylglycerol (ditetradecanoyl, n-C14:0) => 2-Acyl-sn-glycero-3-phosphoglycerol (n-C14:0) + H+ + Tetradecanoate (n-C14:0)  (periplasm)

64. Phospholipase A2 (phosphatidylglycerol, n-C14:0) (periplasm)
   H2O + Phosphatidylglycerol (ditetradecanoyl, n-C14:0) => 1-Acyl-sn-glycero-3-phosphoglycerol (n-C14:0) + H+ + Tetradecanoate (n-C14:0)  (periplasm)

65. Lysophospholipase L1 (2-acylglycerophosphoglycerol, n-C14:0) (periplasm)
   1-Acyl-sn-glycero-3-phosphoglycerol (n-C14:0) + H2O => Glycerophosphoglycerol + H+ + Tetradecanoate (n-C14:0)  (periplasm)

66. Phosphatidylglycerol phosphate phosphatase (periplasm, n-C16:0), EC 3.1.3.27
   H2O + Phosphatidylglycerophosphate (dihexadecanoyl, n-C16:0) => Phosphatidylglycerol (dihexadecanoyl, n-C16:0) + Phosphate  (periplasm)

67. Phospholipase A2 (phosphatidylglycerol, n-C16:0) (periplasm)
   H2O + Phosphatidylglycerol (dihexadecanoyl, n-C16:0) => 1-Acyl-sn-glycero-3-phosphoglycerol (n-C16:0) + H+ + Hexadecanoate (n-C16:0)  (periplasm)

68. Lysophospholipase L1 (2-acylglycerophosphoglycerol, n-C16:0) (periplasm)
   1-Acyl-sn-glycero-3-phosphoglycerol (n-C16:0) + H2O => Glycerophosphoglycerol + H+ + Hexadecanoate (n-C16:0)  (periplasm)

69. Phosphatidylglycerol phosphate phosphatase (periplasm, n-C18:0), EC 3.1.3.27
   H2O + Phosphatidylglycerophosphate (dioctadecanoyl, n-C18:0) => Phosphatidylglycerol (dioctadecanoyl, n-C18:0) + Phosphate  (periplasm)

70. Phospholipase A2 (phosphatidylglycerol, n-C18:0) (periplasm)
   H2O + Phosphatidylglycerol (dioctadecanoyl, n-C18:0) => 1-Acyl-sn-glycero-3-phosphoglycerol (n-C18:0) + H+ + Octadecanoate (n-C18:0)  (periplasm)

71. Lysophospholipase L1 (2-acylglycerophosphoglycerol, n-C18:0) (periplasm)
   1-Acyl-sn-glycero-3-phosphoglycerol (n-C18:0) + H2O => Glycerophosphoglycerol + H+ + Octadecanoate (n-C18:0)  (periplasm)

72. Phosphatidylglycerol phosphate phosphatase (periplasm, n-C18:1), EC 3.1.3.27
   H2O + Phosphatidylglycerophosphate (dioctadec-11-enoyl, n-C18:1) => Phosphatidylglycerol (dioctadec-11-enoyl, n-C18:1) + Phosphate  (periplasm)

73. Phospholipase A2 (phosphatidylglycerol, n-C18:1) (periplasm)
   H2O + Phosphatidylglycerol (dioctadec-11-enoyl, n-C18:1) => 1-Acyl-sn-glycero-3-phosphoglycerol (n-C18:1) + H+ + Octadecenoate (n-C18:1)  (periplasm)

74. Lysophospholipase L1 (2-acylglycerophosphoglycerol, n-C18:1) (periplasm)
   1-Acyl-sn-glycero-3-phosphoglycerol (n-C18:1) + H2O => Glycerophosphoglycerol + H+ + Octadecenoate (n-C18:1)  (periplasm)

75. Phospholipase A1 (phosphatidylethanolamine, n-C12:0) (periplasm)
   H2O + Phosphatidylethanolamine (didodecanoyl, n-C12:0) => 2-Acyl-sn-glycero-3-phosphoethanolamine (n-C12:0) + Dodecanoate (n-C12:0) + H+  (periplasm)

76. Phospholipase A1 (phosphatidylethanolamine, n-C14:0) (periplasm)
   H2O + Phosphatidylethanolamine (ditetradecanoyl, n-C14:0) => 2-Acyl-sn-glycero-3-phosphoethanolamine (n-C14:0) + H+ + Tetradecanoate (n-C14:0)  (periplasm)

77. Phospholipase A1 (phosphatidylethanolamine, n-C16:0) (periplasm), EC 3.1.1.32
   H2O + Phosphatidylethanolamine (dihexadecanoyl, n-C16:0) => 2-Acyl-sn-glycero-3-phosphoethanolamine (n-C16:0) + H+ + Hexadecanoate (n-C16:0)  (periplasm)

78. Phospholipase A1 (phosphatidylethanolamine, n-C16:1) (periplasm)
   H2O + Phosphatidylethanolamine (dihexadec-9enoyl, n-C16:1) => 2-Acyl-sn-glycero-3-phosphoethanolamine (n-C16:1) + H+ + Hexadecenoate (n-C16:1)  (periplasm)

79. Phospholipase A1 (phosphatidylethanolamine, n-C18:0) (periplasm), EC 3.1.1.32
   H2O + Phosphatidylethanolamine (dioctadecanoyl, n-C18:0) => 2-Acyl-sn-glycero-3-phosphoethanolamine (n-C18:0) + H+ + Octadecanoate (n-C18:0)  (periplasm)

80. Phospholipase A1 (phosphatidylethanolamine, n-C18:1) (periplasm)
   H2O + Phosphatidylethanolamine (dioctadec-11-enoyl, n-C18:1) => 2-Acyl-sn-glycero-3-phosphoethanolamine (n-C18:1) + H+ + Octadecenoate (n-C18:1)  (periplasm)

81. Phospholipase A2 (phosphatidylglycerol, n-C16:1) (periplasm)
   H2O + Phosphatidylglycerol (dihexadec-9-enoyl, n-C16:1) => 1-Acyl-sn-glycero-3-phosphoglycerol (n-C16:1) + H+ + Hexadecenoate (n-C16:1)  (periplasm)

82. Lysophospholipase L1 (2-acylglycerophosphoglycerol, n-C16:1) (periplasm)
   1-Acyl-sn-glycero-3-phosphoglycerol (n-C16:1) + H2O => Glycerophosphoglycerol + H+ + Hexadecenoate (n-C16:1)  (periplasm)

Subsystem: Glycerophospholipid metabolism